One subsystem of PlantCoreMetabolism v2.0.0 (cropsinsilico/tissue-specific-FBA-models), a genome-scale metabolic model of an organism or community that the file does not name: 5 reactions.

1. PHOSPHOGLUCMUT-RXN:|Phosphoglucomutase|, EC 5.4.2.2
   GLC-1-P <-> GLC-6-P  (plastid)

2. PHOSPHOGLUCMUT-RXN:|Phosphoglucomutase|, EC 5.4.2.2
   GLC-1-P <-> GLC-6-P  (cytoplasm)

3. GLUC1PURIDYLTRANS-RXN:UTP--glucose-1-phosphate uridylyltransferase, EC 2.7.7.9
   0.5 UTP + GLC-1-P + 0.5 aUTP <-> 0.35 aPPI + 0.65 PPi + 0.15 H+ + UDP_GLUCOSE  (cytoplasm)

4. SUCROSE-PHOSPHATE-SYNTHASE-RXN:Sucrose-phosphate synthase, EC 2.4.1.14
   UDP_GLUCOSE + 0.5 H+ + FRUCTOSE-6P -> SUCROSE-6P + 0.5 aUDP + 0.5 UDP  (cytoplasm)

5. SUCROSE-PHOSPHATASE-RXN:Sucrose-phosphatase, EC 3.1.3.24
   SUCROSE-6P + H2O + 0.3 H+ -> 0.3 aPi + Sucrose + 0.7 Pi  (cytoplasm)

Subsystem: sucrosebiosynthesis